Path2Models BMID000000141236: D-Alanine metabolism
Organism: Streptococcus pyogenes serotype M5 (strain Manfredo)
3 reactions and 4 genes.
The model assigns no subsystems; reactions are grouped by the KEGG pathway of their KEGG reaction, so a group may be only a fragment of its pathway. Arrows are two-way because the pipeline did not curate directions.

- H(+) + D-alanyl-D-alanine + ADP + phosphate <-> 2 D-alanine zwitterion + ATP in the intracellular. D-alanine:D-alanine ligase (ADP-forming) (EC 6.3.2.4), encoded by SpyM50702. KEGG R01150.
- D-alanine zwitterion <-> L-alanine zwitterion in the intracellular. alanine racemase (EC 5.1.1.1), encoded by SpyM50314. KEGG R00401.
- H(+) + diphosphate(3-) + AMP + O-D-alanyl-poly(ribitol phosphate) <-> D-alanine zwitterion + poly(ribitol phosphate) + ATP in the intracellular. D-Alanine:poly(ribitol phosphate) ligase (AMP-forming) (EC 6.1.1.13), encoded by SpyM50792 or SpyM50794. KEGG R02718.